Glutamate metabolism in Bacteroides coprophilus DSM 18228
Subsystem of AGORA 1.03 Bacteroides coprophilus DSM 18228, a genome-scale metabolic model of Bacteroides coprophilus DSM 18228. It holds 6 reactions and 7 genes.

- D-Glutamate ⇌ L-glutamate(1-) in the cytosol. glutamate racemase (EC 5.1.1.3), encoded by 547042.5.peg.2173.
- ATP + L-glutamate(1-) + Ammonium → ADP + L-glutamine + H+ + phosphate in the cytosol. Glutamine Synthetase (EC 6.3.1.2), encoded by 547042.5.peg.2682 or 547042.5.peg.903.
- 2 L-glutamate(1-) + NADP+ ⇌ 2-Oxoglutarate + L-glutamine + H+ + NADPH in the cytosol. L-Glutamate:NADP+ oxidoreductase (transaminating), encoded by 547042.5.peg.2603 and 547042.5.peg.2678.
- L-glutamate(1-) + H2O + NADP+ ⇌ 2-Oxoglutarate + H+ + NADPH + Ammonium in the cytosol. glutamate dehydrogenase (NADP) (EC 1.4.1.13, 1.4.1.3, 1.4.1.4), encoded by 547042.5.peg.1903 or 547042.5.peg.2995.
- 2-Oxoglutarate + L-glutamine + H+ + NADPH → 2 L-glutamate(1-) + NADP+ in the cytosol. glutamate synthase (NADPH) (EC 1.4.1.13), encoded by 547042.5.peg.2603 and 547042.5.peg.2678.
- L-glutamate(1-) + H2O + NAD+ → 2-Oxoglutarate + H+ + NADH + Ammonium in the cytosol. glutamate dehydrogenase (NAD) (EC 1.4.1.2, 1.4.1.3, 1.4.1.4), encoded by 547042.5.peg.1903 or 547042.5.peg.2995.

Genes: 547042.5.peg.2682, 547042.5.peg.903, 547042.5.peg.1903, 547042.5.peg.2995, 547042.5.peg.2603, 547042.5.peg.2678, 547042.5.peg.2173